Path2Models BMID000000142109: Lipopolysaccharide biosynthesis
Organism: Bordetella pertussis (strain ATCC 9797 / DSM 5571 / NCTC 10739 / 18323)
18 reactions and 16 genes.
The model assigns no subsystems; reactions are grouped by the KEGG pathway of their KEGG reaction, so a group may be only a fragment of its pathway. Arrows are two-way because the pipeline did not curate directions.

reaction | equation | compartment | EC | gene rule | PMID
D-glycero-beta-D-manno-heptose-7-phosphate aldose-ketose-isomerase | sedoheptulose 7-phosphate(2-) ⇌ D-glycero-beta-D-manno-heptose 7-phosphate | intracellular | 5.3.1.28 | BN118_0190 | -
D-glycero-beta-D-manno-heptose 1,7-bisphosphate 7-phosphohydrolase | D-glycero-beta-D-manno-heptose 1,7-bisphosphate + H2O ⇌ D-glycero-beta-D-manno-heptose 1-phosphate + phosphate | intracellular | 3.1.3.82 | BN118_0059 | -
R05146 | (KDO)2-(lauroyl)-lipid IVA + holo-[acyl-carrier protein] ⇌ a dodecanoyl-[acp] + (KDO)2-lipid IVA | intracellular | 2.3.1.- | BN118_3203 or BN118_3204 | -
CMP-3-deoxy-D-manno-oct-2-ulosonate:(KDO)-lipid IVA 3-deoxy-D-manno-oct-2-ulosonate transferase | H(+) + CMP + (KDO)2-lipid IVA ⇌ (KDO)-lipid IVA + CMP-3-deoxy-D-manno-octulosonate | intracellular | 2.4.99.13 | BN118_0164 | -
CTP:3-deoxy-D-manno-octulosonate cytidylyltransferase | H(+) + diphosphate(3-) + CMP-3-deoxy-D-manno-octulosonate ⇌ CTP(3-) + 3-deoxy-D-manno-octulosonate | intracellular | 2.7.7.38 | BN118_0656 | -
3-Deoxy-D-manno-octulosonate-8-phosphate 8-phosphohydrolase | phosphate + 3-deoxy-D-manno-octulosonate ⇌ 8-phosphonato-3-deoxy-D-manno-oct-2-ulosonate(3-) + H2O | intracellular | 3.1.3.45 | BN118_0461 | -
phosphoenolpyruvate:D-arabinose-5-phosphate C-(1-carboxyvinyl)transferase (phosphate-hydrolysing, 2-carboxy-2-oxoethyl-forming) | D-arabinose 5-phosphate + H2O + phosphoenolpyruvate ⇌ 8-phosphonato-3-deoxy-D-manno-oct-2-ulosonate(3-) + phosphate | intracellular | 2.5.1.55, 4.1.2.16 | BN118_2594 | -
CMP-3-deoxy-D-manno-oct-2-ulosonate:lipid IVA 3-deoxy-D-manno-oct-2-ulosonate transferase | H(+) + (KDO)-lipid IVA + CMP ⇌ lipid IVA(4-) + CMP-3-deoxy-D-manno-octulosonate | intracellular | 2.4.99.12 | BN118_0164 | -
ATP:2,3,2',3'-tetrakis(3-hydroxytetradecanoyl)-D-glucosaminyl-beta-D-1,6-glucosaminyl-alpha-phosphate 4-O'-phosphotransferase | H(+) + lipid IVA(4-) + ADP ⇌ lipid A disaccharide + ATP | intracellular | 2.7.1.130 | BN118_0654 | -
UDP-2,3-bis(3-hydroxytetradecanoyl)glucosamine:2,3-bis-(3-hydroxytetradecanoyl)-alpha-D-glucosaminyl-1-phosphate 2,3-bis(3-hydroxytetradecanoyl)-glucosaminyltransferase | H(+) + lipid A disaccharide + UDP ⇌ UDP-2,3-bis(3-hydroxytetradecanoyl)-D-glucosamine(2-) + lipid X(2-) | intracellular | 2.4.1.182 | BN118_1089 | -
UDP-2,3-bis[(3R)-3-hydroxymyristoyl]-alpha-D-glucosamine 2,3-bis[(3R)-3-hydroxymyristoyl]-beta-D-glucosaminyl 1-phosphate phosphohydrolase | 2 H(+) + lipid X(2-) + UMP(2-) ⇌ UDP-2,3-bis(3-hydroxytetradecanoyl)-D-glucosamine(2-) + H2O | intracellular | 3.6.1.54 | BN118_0904 | -
(3R)-3-hydroxymyristoyl-[acyl-carrier protein]:UDP-3-O-[(3R)-3-hydroxymyristoyl]-alpha-D-glucosamine N-acetyltransferase | UDP-2,3-bis(3-hydroxytetradecanoyl)-D-glucosamine(2-) + holo-[acyl-carrier protein] ⇌ (3R)-3-Hydroxytetradecanoyl-[acyl-carrier protein] + UDP-3-O-[(3R)-3-hydroxytetradecanoyl]-D-glucosamine(1-) | intracellular | 2.3.1.191 | BN118_1086 | -
(R)-3-Hydroxytetradecanoly-[acyl-carrier-protein]:UDP-N-acetyl-glucosamine 3-O-(3-hydroxytetradecanoyl)transferase | UDP-3-O-[(3R)-3-hydroxytetradecanoyl]-N-acetyl-alpha-D-glucosamine + holo-[acyl-carrier protein] ⇌ (3R)-3-Hydroxytetradecanoyl-[acyl-carrier protein] + UDP-N-acetyl-alpha-D-glucosamine(2-) | intracellular | 2.3.1.129 | BN118_1088 | -
UDP-3-O-[(3R)-3-hydroxymyristoyl]-N-acetylglucosamine amidohydrolase | H2O + UDP-3-O-[(3R)-3-hydroxytetradecanoyl]-N-acetyl-alpha-D-glucosamine ⇌ UDP-3-O-[(3R)-3-hydroxytetradecanoyl]-D-glucosamine(1-) + acetate | intracellular | 3.5.1.108 | BN118_3139 | -
ATP:(KDO)-lipid IVA 3-deoxy-alpha-D-manno-oct-2-ulopyranose 4-phosphotransferase | H(+) + 4-phospho-(KDO)-lipid IVA + ADP ⇌ (KDO)-lipid IVA + ATP | intracellular | 2.7.1.166 | BN118_2274 | -
ADP-D-glycero-D-manno-heptose 6-epimerase | ADP-D-glycero-D-manno-heptose(2-) ⇌ ADP-L-glycero-beta-D-manno-heptose | intracellular | 5.1.3.20 | BN118_1294 | -
D-glycero-alpha-D-manno-heptose 1,7-bisphosphate 7-phosphohydrolase | H2O + D-glycero-alpha-D-manno-heptose 1,7-bisphosphate ⇌ D-glycero-alpha-D-manno-heptose 1-phosphate + phosphate | intracellular | 3.1.3.83 | BN118_0059 | -
D-glycero-alpha-D-manno-heptose 7-phosphate aldose-ketose-isomerase | sedoheptulose 7-phosphate(2-) ⇌ D-glycero-alpha-D-manno-heptose 7-phosphate | intracellular | 5.3.1.28 | BN118_0190 | -